model_modified (SysBioChalmers/EnzymeConstrained_humanModels): Keratan sulfate degradation
Organism: Homo sapiens
76 reactions and 13 genes.

- H2O + keratan sulfate I -> 6-deoxy-L-galactose + keratan sulfate I, degradation product 1 in the extracellular. HMR_7373 (EC 3.2.1.51), encoded by FUCA2 or FUCA1.
- H2O + keratan sulfate I -> 6-deoxy-L-galactose + keratan sulfate I, degradation product 1 in the lysosome. HMR_7375 (EC 3.2.1.51), encoded by FUCA2 or FUCA1.
- H2O + keratan sulfate I, degradation product 1 -> [protein]-L-asparagine + keratan sulfate I, degradation product 2 in the lysosome. HMR_7376 (EC 3.5.1.26), encoded by AGA.
- H2O + keratan sulfate I, degradation product 2 -> keratan sulfate I, degradation product 3 + N-acetylglucosamine in the lysosome. HMR_7377 (EC 3.2.1.96), encoded by ENGASE.
- H2O + keratan sulfate I, degradation product 3 -> keratan sulfate I, degradation product 4 + N-acetylneuraminate in the lysosome. HMR_7378 (EC 3.1.6.4, 3.2.1.18, 3.2.1.23, 3.4.16.5), encoded by CTSA and GALNS and GLB1 and NEU1.
- H2O + keratan sulfate I, degradation product 4 -> H+ + keratan sulfate I, degradation product 5 + sulfate in the lysosome. HMR_7379 (EC 3.1.6.4, 3.2.1.18, 3.2.1.23, 3.4.16.5), encoded by CTSA and GALNS and GLB1 and NEU1.
- 2 H2O + keratan sulfate I, degradation product 5 -> 2 galactose + keratan sulfate I, degradation product 6 in the lysosome. HMR_7380 (EC 3.1.6.4, 3.2.1.18, 3.2.1.23, 3.4.16.5), encoded by CTSA and GALNS and GLB1 and NEU1.
- H2O + keratan sulfate I, degradation product 6 -> H+ + keratan sulfate I, degradation product 7 + sulfate in the lysosome. HMR_7381 (EC 3.1.6.14), encoded by GNS.
- 2 H2O + keratan sulfate I, degradation product 7 -> keratan sulfate I, degradation product 8 + 2 N-acetylglucosamine in the lysosome. HMR_7383 (EC 3.2.1.52), encoded by HEXB or HEXD or HEXA.
- H2O + keratan sulfate I, degradation product 8 -> galactose + keratan sulfate I, degradation product 9 in the lysosome. HMR_7384 (EC 3.1.6.4, 3.2.1.18, 3.2.1.23, 3.4.16.5), encoded by CTSA and GALNS and GLB1 and NEU1.
- H2O + keratan sulfate I, degradation product 9 -> H+ + keratan sulfate I, degradation product 10 + sulfate in the lysosome. HMR_7385 (EC 3.1.6.14), encoded by GNS.
- H2O + keratan sulfate I, degradation product 10 -> keratan sulfate I, degradation product 11 + N-acetylglucosamine in the lysosome. HMR_7386 (EC 3.2.1.52), encoded by HEXB or HEXD or HEXA.
- H2O + keratan sulfate I, degradation product 11 -> galactose + keratan sulfate I, degradation product 12 in the lysosome. HMR_7388 (EC 3.1.6.4, 3.2.1.18, 3.2.1.23, 3.4.16.5), encoded by CTSA and GALNS and GLB1 and NEU1.
- H2O + keratan sulfate I, degradation product 12 -> H+ + keratan sulfate I, degradation product 13 + sulfate in the lysosome. HMR_7389 (EC 3.1.6.14), encoded by GNS.
- H2O + keratan sulfate I, degradation product 13 -> keratan sulfate I, degradation product 14 + N-acetylglucosamine in the lysosome. HMR_7390 (EC 3.2.1.52), encoded by HEXB or HEXD or HEXA.
- H2O + keratan sulfate I, degradation product 14 -> galactose + keratan sulfate I, degradation product 15 in the lysosome. HMR_7392 (EC 3.1.6.4, 3.2.1.18, 3.2.1.23, 3.4.16.5), encoded by CTSA and GALNS and GLB1 and NEU1.
- H2O + keratan sulfate I, degradation product 15 -> H+ + keratan sulfate I, degradation product 16 + sulfate in the lysosome. HMR_7393 (EC 3.1.6.14), encoded by GNS.
- H2O + keratan sulfate I, degradation product 16 -> keratan sulfate I, degradation product 17 + N-acetylglucosamine in the lysosome. HMR_7394 (EC 3.2.1.52), encoded by HEXB or HEXD or HEXA.
- H2O + keratan sulfate I, degradation product 17 -> galactose + keratan sulfate I, degradation product 18 in the lysosome. HMR_7396 (EC 3.1.6.4, 3.2.1.18, 3.2.1.23, 3.4.16.5), encoded by CTSA and GALNS and GLB1 and NEU1.
- H2O + keratan sulfate I, degradation product 18 -> H+ + keratan sulfate I, degradation product 19 + sulfate in the lysosome. HMR_7397 (EC 3.1.6.14), encoded by GNS.
- H2O + keratan sulfate I, degradation product 19 -> keratan sulfate I, degradation product 20 + N-acetylglucosamine in the lysosome. HMR_7399 (EC 3.2.1.52), encoded by HEXB or HEXD or HEXA.
- H2O + keratan sulfate I, degradation product 20 -> galactose + keratan sulfate I, degradation product 21 in the lysosome. HMR_7400 (EC 3.1.6.4, 3.2.1.18, 3.2.1.23, 3.4.16.5), encoded by CTSA and GALNS and GLB1 and NEU1.
- H2O + keratan sulfate I, degradation product 21 -> H+ + keratan sulfate I, degradation product 22 + sulfate in the lysosome. HMR_7401 (EC 3.1.6.14), encoded by GNS.
- H2O + keratan sulfate I, degradation product 22 -> keratan sulfate I, degradation product 23 + N-acetylglucosamine in the lysosome. HMR_7402 (EC 3.2.1.52), encoded by HEXB or HEXD or HEXA.
- H2O + keratan sulfate I, degradation product 23 -> galactose + keratan sulfate I, degradation product 24 in the lysosome. HMR_7404 (EC 3.1.6.4, 3.2.1.18, 3.2.1.23, 3.4.16.5), encoded by CTSA and GALNS and GLB1 and NEU1.
- H2O + keratan sulfate I, degradation product 24 -> H+ + keratan sulfate I, degradation product 25 + sulfate in the lysosome. HMR_7405 (EC 3.1.6.14), encoded by GNS.
- H2O + keratan sulfate I, degradation product 25 -> keratan sulfate I, degradation product 26 + N-acetylglucosamine in the lysosome. HMR_7406 (EC 3.2.1.52), encoded by HEXB or HEXD or HEXA.
- H2O + keratan sulfate I, degradation product 26 -> galactose + keratan sulfate I, degradation product 27 in the lysosome. HMR_7408 (EC 3.1.6.4, 3.2.1.18, 3.2.1.23, 3.4.16.5), encoded by CTSA and GALNS and GLB1 and NEU1.
- H2O + keratan sulfate I, degradation product 27 -> H+ + keratan sulfate I, degradation product 28 + sulfate in the lysosome. HMR_7409 (EC 3.1.6.14), encoded by GNS.
- H2O + keratan sulfate I, degradation product 28 -> keratan sulfate I, degradation product 29 + N-acetylglucosamine in the lysosome. HMR_7410 (EC 3.2.1.52), encoded by HEXB or HEXD or HEXA.
- H2O + keratan sulfate I, degradation product 29 -> galactose + keratan sulfate I, degradation product 30 in the lysosome. HMR_7412 (EC 3.1.6.4, 3.2.1.18, 3.2.1.23, 3.4.16.5), encoded by CTSA and GALNS and GLB1 and NEU1.
- H2O + keratan sulfate I, degradation product 30 -> H+ + keratan sulfate I, degradation product 31 + sulfate in the lysosome. HMR_7413 (EC 3.1.6.14), encoded by GNS.
- H2O + keratan sulfate I, degradation product 31 -> keratan sulfate I, degradation product 32 + N-acetylglucosamine in the lysosome. HMR_7414 (EC 3.2.1.52), encoded by HEXB or HEXD or HEXA.
- H2O + keratan sulfate I, degradation product 32 -> galactose + keratan sulfate I, degradation product 33 in the lysosome. HMR_7416 (EC 3.1.6.4, 3.2.1.18, 3.2.1.23, 3.4.16.5), encoded by CTSA and GALNS and GLB1 and NEU1.
- H2O + keratan sulfate I, degradation product 33 -> H+ + keratan sulfate I, degradation product 34 + sulfate in the lysosome. HMR_7417 (EC 3.1.6.14), encoded by GNS.
- H2O + keratan sulfate I, degradation product 34 -> keratan sulfate I, degradation product 35 + N-acetylglucosamine in the lysosome. HMR_7419 (EC 3.2.1.52), encoded by HEXB or HEXD or HEXA.
- H2O + keratan sulfate I, degradation product 35 -> galactose + keratan sulfate I, degradation product 36 in the lysosome. HMR_7420 (EC 3.1.6.4, 3.2.1.18, 3.2.1.23, 3.4.16.5), encoded by CTSA and GALNS and GLB1 and NEU1.
- H2O + keratan sulfate I, degradation product 36 -> H+ + keratan sulfate I, degradation product 37 + sulfate in the lysosome. HMR_7421 (EC 3.1.6.14), encoded by GNS.
- H2O + keratan sulfate I, degradation product 37 -> keratan sulfate I, degradation product 38 + N-acetylglucosamine in the lysosome. HMR_7422 (EC 3.2.1.52), encoded by HEXB or HEXD or HEXA.
- H2O + keratan sulfate I, degradation product 38 -> galactose + keratan sulfate I, degradation product 39 in the lysosome. HMR_7424 (EC 3.1.6.4, 3.2.1.18, 3.2.1.23, 3.4.16.5), encoded by CTSA and GALNS and GLB1 and NEU1.
- H2O + keratan sulfate I, degradation product 39 -> keratan sulfate I, degradation product 40 + N-acetylglucosamine in the lysosome. HMR_7425 (EC 3.2.1.52), encoded by HEXB or HEXD or HEXA.
- H2O + keratan sulfate I, degradation product 40 -> galactose + keratan sulfate I, degradation product 41 in the lysosome. HMR_7426 (EC 3.1.6.4, 3.2.1.18, 3.2.1.23, 3.4.16.5), encoded by CTSA and GALNS and GLB1 and NEU1.
- H2O + keratan sulfate I, degradation product 41 -> (alpha-D-mannosyl)2-beta-D-mannosyl-N-acetylglucosamine + N-acetylglucosamine in the lysosome. HMR_7427 (EC 3.2.1.52), encoded by HEXB or HEXD or HEXA.
- 2 H2O + keratan sulfate I, degradation product 36 -> H+ + keratan sulfate I, degradation product 38 + N-acetylglucosamine + sulfate in the lysosome. HMR_7423 (EC 3.2.1.52), encoded by HEXB or HEXD or HEXA.
- 2 H2O + keratan sulfate I, degradation product 33 -> H+ + keratan sulfate I, degradation product 35 + N-acetylglucosamine + sulfate in the lysosome. HMR_7418 (EC 3.2.1.52), encoded by HEXB or HEXD or HEXA.
- 2 H2O + keratan sulfate I, degradation product 30 -> H+ + keratan sulfate I, degradation product 32 + N-acetylglucosamine + sulfate in the lysosome. HMR_7415 (EC 3.2.1.52), encoded by HEXB or HEXD or HEXA.
- 2 H2O + keratan sulfate I, degradation product 27 -> H+ + keratan sulfate I, degradation product 29 + N-acetylglucosamine + sulfate in the lysosome. HMR_7411 (EC 3.2.1.52), encoded by HEXB or HEXD or HEXA.
- 2 H2O + keratan sulfate I, degradation product 24 -> H+ + keratan sulfate I, degradation product 26 + N-acetylglucosamine + sulfate in the lysosome. HMR_7407 (EC 3.2.1.52), encoded by HEXB or HEXD or HEXA.
- 2 H2O + keratan sulfate I, degradation product 21 -> H+ + keratan sulfate I, degradation product 23 + N-acetylglucosamine + sulfate in the lysosome. HMR_7403 (EC 3.2.1.52), encoded by HEXB or HEXD or HEXA.
- 2 H2O + keratan sulfate I, degradation product 18 -> H+ + keratan sulfate I, degradation product 20 + N-acetylglucosamine + sulfate in the lysosome. HMR_7398 (EC 3.2.1.52), encoded by HEXB or HEXD or HEXA.
- 2 H2O + keratan sulfate I, degradation product 15 -> H+ + keratan sulfate I, degradation product 17 + N-acetylglucosamine + sulfate in the lysosome. HMR_7395 (EC 3.2.1.52), encoded by HEXB or HEXD or HEXA.
- 2 H2O + keratan sulfate I, degradation product 12 -> H+ + keratan sulfate I, degradation product 14 + N-acetylglucosamine + sulfate in the lysosome. HMR_7391 (EC 3.2.1.52), encoded by HEXB or HEXD or HEXA.
- 2 H2O + keratan sulfate I, degradation product 9 -> H+ + keratan sulfate I, degradation product 11 + N-acetylglucosamine + sulfate in the lysosome. HMR_7387 (EC 3.2.1.52), encoded by HEXB or HEXD or HEXA.
- 3 H2O + keratan sulfate I, degradation product 6 -> H+ + keratan sulfate I, degradation product 8 + 2 N-acetylglucosamine + sulfate in the lysosome. HMR_7382 (EC 3.2.1.52), encoded by HEXB or HEXD or HEXA.
- H2O + keratan sulfate II (core 2-linked) -> keratan sulfate II (core 2-linked), degradation product 1 + N-acetylneuraminate in the lysosome. HMR_7455 (EC 3.1.6.4, 3.2.1.18, 3.2.1.23, 3.4.16.5), encoded by CTSA and GALNS and GLB1 and NEU1.
- H2O + keratan sulfate II (core 2-linked), degradation product 1 -> H+ + keratan sulfate II (core 2-linked), degradation product 2 + sulfate in the lysosome. HMR_7456 (EC 3.1.6.4, 3.2.1.18, 3.2.1.23, 3.4.16.5), encoded by CTSA and GALNS and GLB1 and NEU1.
- 2 H2O + keratan sulfate II (core 2-linked), degradation product 2 -> 2 galactose + keratan sulfate II (core 2-linked), degradation product 3 in the lysosome. HMR_7457 (EC 3.1.6.4, 3.2.1.18, 3.2.1.23, 3.4.16.5), encoded by CTSA and GALNS and GLB1 and NEU1.
- H2O + keratan sulfate II (core 2-linked), degradation product 3 -> H+ + keratan sulfate II (core 2-linked), degradation product 4 + sulfate in the lysosome. HMR_7458 (EC 3.1.6.14), encoded by GNS.
- H2O + keratan sulfate II (core 2-linked), degradation product 4 -> keratan sulfate II (core 2-linked), degradation product 5 + N-acetylglucosamine in the lysosome. HMR_7460 (EC 3.2.1.52), encoded by HEXB or HEXD or HEXA.
- H2O + keratan sulfate II (core 2-linked), degradation product 5 -> galactose + keratan sulfate II (core 2-linked), degradation product 6 in the lysosome. HMR_7461 (EC 3.1.6.4, 3.2.1.18, 3.2.1.23, 3.4.16.5), encoded by CTSA and GALNS and GLB1 and NEU1.
- 2 H2O + keratan sulfate II (core 2-linked), degradation product 6 -> H+ + keratan sulfate II (core 2-linked), degradation product 8 + N-acetylglucosamine + sulfate in the lysosome. HMR_7462 (EC 3.2.1.52), encoded by HEXB or HEXD or HEXA.
- H2O + keratan sulfate II (core 2-linked), degradation product 8 -> galactose + keratan sulfate II (core 2-linked), degradation product 9 in the lysosome. HMR_7465 (EC 3.1.6.4, 3.2.1.18, 3.2.1.23, 3.4.16.5), encoded by CTSA and GALNS and GLB1 and NEU1.
- H2O + keratan sulfate II (core 2-linked), degradation product 9 -> F1alpha + N-acetylglucosamine in the lysosome. HMR_7466 (EC 3.2.1.52), encoded by HEXB or HEXD or HEXA.
- F1alpha + H2O -> core 6 + galactose in the lysosome. HMR_7467 (EC 3.1.6.4, 3.2.1.18, 3.2.1.23, 3.4.16.5), encoded by CTSA and GALNS and GLB1 and NEU1.
- core 6 + H2O -> N-acetylglucosamine + Tn-antigen in the lysosome. HMR_7468, no gene assigned.
- H+ + Tn-antigen + UDP -> [protein]-L-serine + UDP-N-acetyl-D-galactosamine in the lysosome. Alpha-N-Acetylgalactosaminidase (EC 3.2.1.49), encoded by NAGA.
- H+ + Tn-antigen + UDP -> UDP-N-acetyl-D-galactosamine + Protein-Linked Serine Or Threonine Residue (O-Glycosylation Site) in the lysosome. N-Acetylgalactosaminidase, Alpha- (EC 3.2.1.49), encoded by NAGA. PMID 2174888, 2551294.
- H2O + keratan sulfate II (core 2-linked), degradation product 6 -> H+ + keratan sulfate II (core 2-linked), degradation product 7 + sulfate in the lysosome. HMR_7463 (EC 3.1.6.14), encoded by GNS.
- H2O + keratan sulfate II (core 2-linked), degradation product 7 -> keratan sulfate II (core 2-linked), degradation product 8 + N-acetylglucosamine in the lysosome. HMR_7464 (EC 3.2.1.52), encoded by HEXB or HEXD or HEXA.
- 2 H2O + keratan sulfate II (core 2-linked), degradation product 3 -> H+ + keratan sulfate II (core 2-linked), degradation product 5 + N-acetylglucosamine + sulfate in the lysosome. HMR_7459 (EC 3.2.1.52), encoded by HEXB or HEXD or HEXA.
- H2O + keratan sulfate II (core 4-linked) -> keratan sulfate II (core 4-linked), degradation product 1 + N-acetylneuraminate in the lysosome. HMR_7484 (EC 3.1.6.4, 3.2.1.18, 3.2.1.23, 3.4.16.5), encoded by CTSA and GALNS and GLB1 and NEU1.
- H2O + keratan sulfate II (core 4-linked), degradation product 1 -> H+ + keratan sulfate II (core 4-linked), degradation product 2 + sulfate in the lysosome. HMR_7485 (EC 3.1.6.4, 3.2.1.18, 3.2.1.23, 3.4.16.5), encoded by CTSA and GALNS and GLB1 and NEU1.
- 2 H2O + keratan sulfate II (core 4-linked), degradation product 2 -> 2 galactose + keratan sulfate II (core 4-linked), degradation product 3 in the lysosome. HMR_7486 (EC 3.1.6.4, 3.2.1.18, 3.2.1.23, 3.4.16.5), encoded by CTSA and GALNS and GLB1 and NEU1.
- H2O + keratan sulfate II (core 4-linked), degradation product 3 -> H+ + keratan sulfate II (core 4-linked), degradation product 4 + sulfate in the lysosome. HMR_7487 (EC 3.1.6.14), encoded by GNS.
- 2 H2O + keratan sulfate II (core 4-linked), degradation product 4 -> keratan sulfate II (core 2-linked), degradation product 5 + 2 N-acetylglucosamine in the lysosome. HMR_7489 (EC 3.2.1.52), encoded by HEXB or HEXD or HEXA.
- 3 H2O + keratan sulfate II (core 4-linked), degradation product 3 -> H+ + keratan sulfate II (core 2-linked), degradation product 5 + 2 N-acetylglucosamine + sulfate in the lysosome. HMR_7488 (EC 3.2.1.52), encoded by HEXB or HEXD or HEXA.

Genes: FUCA2, FUCA1, AGA, ENGASE, CTSA, GALNS, GLB1, NEU1, GNS, HEXB, HEXD, HEXA, NAGA